Pathway: Ascorbate and aldarate metabolism - Acinetobacter baumannii ZW85-1
KEGG pathway abaz00053
Organism: Acinetobacter baumannii ZW85-1 (Prokaryotes > Bacteria > other Gammaproteobacteria > Acinetobacter)
Derived from the reference map by orthology, which does not show that the pathway is active here.
Class: Metabolism > Carbohydrate metabolism

## Reactions
* UDP-glucose => UDP-glucuronate. UDP-glucose + H2O + 2 NAD+ <=> UDP-glucuronate + 2 NADH + 2 H+ (R00286, EC 1.1.1.22). Catalysed by UDPglucose 6-dehydrogenase: P795_16890, P795_16945.
* D-Glucarate <=> 5-Dehydro-4-deoxy-D-glucarate. D-Glucarate <=> 5-Dehydro-4-deoxy-D-glucarate + H2O (R02752, EC 4.2.1.40). Catalysed by glucarate dehydratase: P795_11825.
* 5-Dehydro-4-deoxy-D-glucarate <=> 2,5-Dioxopentanoate. 5-Dehydro-4-deoxy-D-glucarate <=> 2,5-Dioxopentanoate + H2O + CO2 (R02279, EC 4.2.1.41). Catalysed by 5-dehydro-4-deoxyglucarate dehydratase: P795_11820.
* 2,5-Dioxopentanoate <=> 2-Oxoglutarate. 2,5-Dioxopentanoate + NADP+ + H2O <=> 2-Oxoglutarate + NADPH + H+ (R00264, EC 1.2.1.26). Catalysed by 2,5-dioxopentanoate dehydrogenase: P795_10725, P795_11815, P795_7720, P795_8080.
* D-Glucarate <=> 2-Dehydro-3-deoxy-D-glucarate. D-Glucarate <=> 2-Dehydro-3-deoxy-D-glucarate + H2O (R08056, EC 4.2.1.40). Catalysed by glucarate dehydratase: P795_11825.
* L-Arabinonate <=> 2-Dehydro-3-deoxy-L-arabinonate. L-Arabinonate <=> 2-Dehydro-3-deoxy-L-arabinonate + H2O (R02522, EC 4.2.1.25). Catalysed by L-arabonate dehydrase: P795_7705.
* D-Galactarate <=> 5-Dehydro-4-deoxy-D-glucarate. D-Galactarate <=> 5-Dehydro-4-deoxy-D-glucarate + H2O (R05608, EC 4.2.1.42). Catalysed by galactarate dehydratase: P795_11840.
